One subsystem of KBase model GCF_000484505.1, a genome-scale metabolic model of Clostridium autoethanogenum DSM 10061: 4 reactions and 5 genes.
The model file names no subsystems; reactions are grouped by the subsystem or pathway that their identifiers have in BiGG, VMH, KEGG or MetaCyc, so a group may be only a fragment of its pathway.

1. Isocitrate:NAD+ oxidoreductase (decarboxylating), EC 1.1.1.286, 1.1.1.41
   NAD + Isocitrate => NADH + CO2 + 2-Oxoglutarate  (cytosol)
   Genes: CAETHG_RS13545

2. (S)-malate hydro-lyase (fumarate-forming), EC 4.2.1.2
   L-Malate <=> H2O + Fumarate  (cytosol)
   Genes: CAETHG_RS09215 and CAETHG_RS09220

3. isocitrate hydro-lyase (cis-aconitate-forming), EC 4.2.1.3
   Isocitrate <=> H2O + cis-Aconitate  (cytosol)
   Genes: CAETHG_RS05015 and CAETHG_RS13540

4. citrate hydro-lyase (cis-aconitate-forming), EC 4.2.1.3, 4.2.1.4
   Citrate <=> H2O + cis-Aconitate  (cytosol)
   Genes: CAETHG_RS05015 and CAETHG_RS13540

Subsystem: Citrate cycle (TCA cycle)